Phenylalanine metabolism in Streptococcus mutans T4
Subsystem of AGORA2 Streptococcus mutans T4, a genome-scale metabolic model of Streptococcus mutans T4, version 2.01. It holds 13 reactions and 19 genes.

- D-Erythrose 4-phosphate + H2O + Phosphoenolpyruvate -> 2-Dehydro-3-deoxy-D-arabino-heptonate 7-phosphate + phosphate in the cytosol. 3-deoxy-D-arabino-heptulosonate 7-phosphate synthetase (EC 4.1.2.15), no gene assigned. MetaNetX MNXR1486.
- 2-Dehydro-3-deoxy-D-arabino-heptonate 7-phosphate -> 3-Dehydroquinate + phosphate in the cytosol. 3-dehydroquinate synthase (EC 4.2.3.4), encoded by aroB or SMU63_RS05935. MetaNetX MNXR1594.
- 3-Dehydroquinate -> 3-Dehydroshikimate + H2O in the cytosol. 3-dehydroquinate dehydratase, irreversible (EC 4.2.1.10), encoded by SMU63_RS05945. MetaNetX MNXR55233.
- 3-Dehydroshikimate + H+ + NADPH <-> NADP+ + Shikimate in the cytosol. shikimate dehydrogenase (EC 1.1.1.25), encoded by SMU63_RS05940 or WP_002271131.1. MetaNetX MNXR55917.
- ATP + Shikimate -> ADP + H+ + Shikimate 5-phosphate in the cytosol. shikimate kinase (EC 2.7.1.71), encoded by 857132.3.721_1.peg. MetaNetX MNXR4842.
- Phosphoenolpyruvate + Shikimate 5-phosphate <-> 5-O-(1-Carboxyvinyl)-3-phosphoshikimate + phosphate in the cytosol. 3-phosphoshikimate 1-carboxyvinyltransferase (EC 2.5.1.19), encoded by 857132.3.720_6.peg. MetaNetX MNXR4464.
- 5-O-(1-Carboxyvinyl)-3-phosphoshikimate -> chorismate + phosphate in the cytosol. chorismate synthase (EC 4.2.3.5), encoded by 857132.3.717_9.peg. MetaNetX MNXR1160.
- chorismate -> Prephenate in the cytosol. chorismate mutase (EC 5.4.99.5), encoded by 857132.3.1423_10.peg or 857132.3.1573_10.peg. MetaNetX MNXR1159.
- L-Arogenate + Oxaloacetate <-> L-aspartate + Prephenate in the cytosol. L-arogenate:2-oxoglutarate aminotransferase (EC 2.6.1.57), encoded by 857132.3.1444_21.peg or 857132.3.1591_20.peg or 857132.3.1765_18.peg or 857132.3.748_21.peg or 857132.3.817_21.peg. MetaNetX MNXR8691.
- H+ + Prephenate -> CO2 + H2O + keto-phenylpyruvate in the cytosol. prephenate dehydratase (EC 4.2.1.51), encoded by 857132.3.722_13.peg. MetaNetX MNXR4404.
- 2-Oxoglutarate + L-phenylalanine <-> L-glutamate + keto-phenylpyruvate in the cytosol. Phenylalanine Transaminase (EC 2.6.1.1, 2.6.1.42, 2.6.1.5, 2.6.1.57, 2.6.1.58, 2.6.1.9), encoded by 857132.3.1444_21.peg or 857132.3.1591_20.peg or 857132.3.1765_18.peg or 857132.3.748_21.peg or 857132.3.817_21.peg. Rhea 25155; KEGG R00694; MetaNetX MNXR102631.
- 2 L-dopa + 2 2-Oxoglutarate <-> 2 3-(4-hydroxyphenyl)pyruvate + 2 L-glutamate + O2 in the cytosol. 3,4-Dihydroxy-L-phenylalanine:2-oxoglutarate aminotransferase, encoded by WP_002271033.1.
- H+ + L-phenylalanine -> CO2 + 2-phenylethanamine in the cytosol. L-Phenylalanine Carboxy-Lyase (EC 4.1.1.28, 4.1.1.53), encoded by WP_002284008.1 or SMU63_RS07370. Rhea 19720; KEGG R00699; MetaNetX MNXR102650.